pyrimidine deoxyribonucleotides de novo biosynthesis III in Citrobacter youngae
Subsystem of Citrobacter_youngae_Metacyc (JunGeng/Microbiota-D3), a genome-scale metabolic model of Citrobacter youngae. It holds 7 reactions and 6 genes.

reaction | equation | compartment | EC | gene rule | PMID
DTMPKI-RXN: thymidylate kinase;dTMP kinase | ATP + dTMP => ADP + dTDP | system | 2.7.4.12, 2.7.4.13, 2.7.4.9 | WP_124022140.1 | -
DTDPKIN-RXN: dTDP kinase | ATP + dTDP => ADP + dTTP | system | 2.7.4.6 | adk [WP_003021773.1] or ndk [WP_003037710.1] | -
UDPREDUCT-RXN: UDP reductase | Red-Thioredoxin + UDP => dUDP + Ox-Thioredoxin + H2O | system | 1.17.4.1 | nrdB [WP_003834668.1] | -
DUDPKIN-RXN: dUDP kinase | ATP + dUDP => ADP + dUTP | system | 2.7.4.6 | ndk [WP_003037710.1] | -
DUTP-PYROP-RXN: dUTP diphosphatase;dUTP pyrophosphohydrolase;deoxyuridine 5'-triphosphate nucleotidohydrolase;deoxyuridine triphosphatase | dUTP + H2O => dUMP + diphosphate + H+ | system | 3.6.1.23, 3.6.1.9 | WP_101741530.1 or WP_105242205.1 | -
CDPREDUCT-RXN: CDP reductase | CDP + Red-Thioredoxin => dCDP + Ox-Thioredoxin + H2O | system | 1.17.4.1 | nrdB [WP_003834668.1] | -
DCDPKIN-RXN: dCDP kinase | ATP + dCDP => ADP + dCTP | system | 2.7.4.6 | adk [WP_003021773.1] or ndk [WP_003037710.1] | -

Genes: WP_101741530.1, WP_105242205.1, ndk, WP_124022140.1, adk, nrdB